Peptidoglycan biosynthesis in Limosilactobacillus reuteri
Subsystem of Lactobacillus reuteri strain 111v (Tjmoutinho/Lactobacillus), a genome-scale metabolic model of Limosilactobacillus reuteri. It holds 7 reactions and 4 genes.
The model file names no subsystems; reactions are grouped by the subsystem or pathway that their identifiers have in BiGG, VMH, KEGG or MetaCyc, so a group may be only a fragment of its pathway.

reaction | equation | compartment | EC | gene rule | PMID
rxn02009_c: UDP-N-acetylmuramoyl-L-alanyl-D-glutamate:L-lysine gamma-ligase (ADP-forming) | ATP + L-Lysine + UDP-N-acetylmuramoyl-L-alanyl-D-glutamate <-> ADP + Phosphate + H+ + UDP-N-acetylmuramoyl-L-alanyl-D-glutamyl-L-lysine | cytosol | 6.3.2.7 | 1598_._329_._peg_._1315 | -
rxn03901_c: Undecaprenyl-diphosphate phosphohydrolase | H2O + Bactoprenyl diphosphate -> Phosphate + 2 H+ + Undecaprenylphosphate | cytosol | 3.6.1.27 | - | -
rxn03903_c: UDPMurAc(oyl-L-Ala-D-gamma-Glu-L-Lys-D-Ala-D-Ala):undecaprenyl-phosphate phospho-N-acetylmuramoyl-pentapeptide-transferase | Undecaprenylphosphate + UDPMurAc(oyl-L-Ala-D-gamma-Glu-L-Lys-D-Ala-D-Ala) <-> UMP + MurAc(oyl-L-Ala-D-gamma-Glu-L-Lys-D-Ala-D-Ala)-diphospho- undecaprenol | cytosol | 2.7.8.13 | 1598_._329_._peg_._623 | -
rxn03904_c: UDP-N-acetylmuramoyl-L-alanyl-gamma-D-glutamyl-meso-2,6-diaminopimeloyl-D-alanyl-D-alanine:undecaprenyl-phosphate phospho-N-acetylmuramoyl-pentapeptide-transferase | Undecaprenylphosphate + UDP-N-acetylmuramoyl-L-alanyl-D-glutamyl-6-carboxy-L-lysyl-D-alanyl- D-alanine <-> UMP + Undecaprenyl-diphospho-N-acetylmuramoyl-L-alanyl-D-glutamyl-meso-2-6-diaminopimeloyl-D-alanyl-D-alanine | cytosol | 2.7.8.13 | 1598_._329_._peg_._623 | -
rxn03408_c: UDP-N-acetyl-D-glucosamine:undecaprenyl-diphospho-N-acetylmuramoyl-L-alanyl-gamma-D-glutamyl-meso-2,6-diaminopimeloyl-D-alanyl-D-alanine 4-beta-N-acetylglucosaminlytransferase | UDP-N-acetylglucosamine + Undecaprenyl-diphospho-N-acetylmuramoyl-L-alanyl-D-glutamyl-meso-2-6-diaminopimeloyl-D-alanyl-D-alanine <-> UDP + Undecaprenyl-diphospho-N-acetylmuramoyl--N-acetylglucosamine-L-ala-D-glu-meso-2-6-diaminopimeloyl-D-ala-D-ala | cytosol | 2.4.1.227 | 1598_._329_._peg_._625 | -
rxn03933_c: UDP-N-acetyl-D-glucosamine:N-acetyl-alpha-D-muramyl(oyl-L-Ala-gamma-D-Glu-L-Lys-D-Ala-D-Ala)-diphosphoundecaprenol 4-beta-N-acetylglucosaminlytransferase | UDP-N-acetylglucosamine + MurAc(oyl-L-Ala-D-gamma-Glu-L-Lys-D-Ala-D-Ala)-diphospho- undecaprenol <-> UDP + Undecaprenyl-diphospho-N-acetylmuramoyl-(N-acetylglucosamine)-L-alanyl-gamma-D-glutamyl-L-lysyl-D-alanyl-D-alanine | cytosol | 2.4.1.227 | 1598_._329_._peg_._625 | -
rxn03407_c: Undecaprenyl-diphospho-N-acetylmuramoyl-(N-acetylglucosamine)-L-alanyl-gamma-D-glutamyl-L-lysyl-D-alanyl-D-alanine:ammonia ligase (ADP-forming) | ATP + NH3 + Undecaprenyl-diphospho-N-acetylmuramoyl-(N-acetylglucosamine)-L-alanyl-gamma-D-glutamyl-L-lysyl-D-alanyl-D-alanine -> ADP + Phosphate + H+ + Undecaprenyl-diphospho-N-acetylmuramoyl-(N-acetylglucosamine)-L-alanyl-D-isoglutaminyl-L-lysyl-D-alanyl-D-alanine | cytosol | 6.3.5.- | 1598_._329_._peg_._1308 | -